A KEGG organism pathway
Organism: Candidatus Methanogranum gryphiswaldense (Prokaryotes > Archaea > Thermoplasmatota > Methanogranum)
The steps and any description are KEGG's general ones. This genome's genes are matched to them by orthology.

[Reaction sequence 1]
Step 1: 2-Oxoglutarate + Acetyl-CoA => (R)-2-Hydroxybutane-1,2,4-tricarboxylate. Acetyl-CoA + H2O + 2-Oxoglutarate <=> (R)-2-Hydroxybutane-1,2,4-tricarboxylate + CoA (R00271, EC 2.3.3.14). Catalysed by methanogen homocitrate synthase: KRP56_01640.
Step 2: (R)-2-Hydroxybutane-1,2,4-tricarboxylate => (Z)-But-1-ene-1,2,4-tricarboxylate. (R)-2-Hydroxybutane-1,2,4-tricarboxylate <=> (Z)-But-1-ene-1,2,4-tricarboxylate + H2O (R03444, EC 4.2.1.114). Catalysed by methanogen homoaconitase large subunit: KRP56_01645; methanogen homoaconitase small subunit: KRP56_01650, KRP56_05135.
Step 3: (Z)-But-1-ene-1,2,4-tricarboxylate => Homoisocitrate. Homoisocitrate <=> (Z)-But-1-ene-1,2,4-tricarboxylate + H2O (R04371, EC 4.2.1.114). Catalysed by methanogen homoaconitase large subunit: KRP56_01645; methanogen homoaconitase small subunit: KRP56_01650, KRP56_05135.
* Alternative to steps 2-3: (R)-2-Hydroxybutane-1,2,4-tricarboxylate <=> Homoisocitrate (R09720, EC 4.2.1.114). Catalysed by methanogen homoaconitase large subunit: KRP56_01645; methanogen homoaconitase small subunit: KRP56_01650, KRP56_05135.
Step 4: Homoisocitrate => 2-Oxoadipate. Homoisocitrate + NAD+ <=> 2-Oxoadipate + CO2 + NADH + H+ (R01934, EC 1.1.1.87). Catalysed by homoisocitrate dehydrogenase: KRP56_05915; methanogen homoisocitrate dehydrogenase: KRP56_01655.
Step 5: 2-Oxoadipate + Acetyl-CoA => (R)-(Homo)2-citrate. 2-Oxoadipate + Acetyl-CoA + H2O <=> (R)-(Homo)2-citrate + CoA (R08331, EC 2.3.3.-). Catalysed by methanogen homocitrate synthase: KRP56_01640.
Step 6: (R)-(Homo)2-citrate => cis-(Homo)2-aconitate. (R)-(Homo)2-citrate <=> cis-(Homo)2-aconitate + H2O (R10392, EC 4.2.1.114). Catalysed by methanogen homoaconitase large subunit: KRP56_01645; methanogen homoaconitase small subunit: KRP56_01650, KRP56_05135.
Step 7: cis-(Homo)2-aconitate => (-)-threo-Iso(homo)2-citrate. cis-(Homo)2-aconitate + H2O <=> (-)-threo-Iso(homo)2-citrate (R10393, EC 4.2.1.114). Catalysed by methanogen homoaconitase large subunit: KRP56_01645; methanogen homoaconitase small subunit: KRP56_01650, KRP56_05135.
* Alternative to steps 6-7: (R)-(Homo)2-citrate <=> (-)-threo-Iso(homo)2-citrate (R10391, EC 4.2.1.114). Catalysed by methanogen homoaconitase large subunit: KRP56_01645; methanogen homoaconitase small subunit: KRP56_01650, KRP56_05135.
Step 8: (-)-threo-Iso(homo)2-citrate => 2-Oxopimelate. (-)-threo-Iso(homo)2-citrate + NAD+ <=> 2-Oxopimelate + CO2 + NADH + H+ (R08214, EC 1.1.1.-). Catalysed by methanogen homoisocitrate dehydrogenase: KRP56_01655.
Step 9: 2-Oxopimelate + Acetyl-CoA => (R)-(Homo)3-citrate. 2-Oxopimelate + Acetyl-CoA + H2O <=> (R)-(Homo)3-citrate + CoA (R08332, EC 2.3.3.-). Catalysed by methanogen homocitrate synthase: KRP56_01640.
Step 10: (R)-(Homo)3-citrate => cis-(Homo)3-aconitate. (R)-(Homo)3-citrate <=> cis-(Homo)3-aconitate + H2O (R10395, EC 4.2.1.114). Catalysed by methanogen homoaconitase large subunit: KRP56_01645; methanogen homoaconitase small subunit: KRP56_01650, KRP56_05135.
Step 11: cis-(Homo)3-aconitate => (-)-threo-Iso(homo)3-citrate. cis-(Homo)3-aconitate + H2O <=> (-)-threo-Iso(homo)3-citrate (R10396, EC 4.2.1.114). Catalysed by methanogen homoaconitase large subunit: KRP56_01645; methanogen homoaconitase small subunit: KRP56_01650, KRP56_05135.
* Alternative to steps 10-11: (R)-(Homo)3-citrate <=> (-)-threo-Iso(homo)3-citrate (R10394, EC 4.2.1.114). Catalysed by methanogen homoaconitase large subunit: KRP56_01645; methanogen homoaconitase small subunit: KRP56_01650, KRP56_05135.
Step 12: (-)-threo-Iso(homo)3-citrate => 2-Oxosuberate. (-)-threo-Iso(homo)3-citrate + NAD+ <=> 2-Oxosuberate + CO2 + NADH + H+ (R08215, EC 1.1.1.-). Catalysed by methanogen homoisocitrate dehydrogenase: KRP56_01655.

[Reaction sequence 2]
Step 1: Pyruvate => (S)-2-Acetolactate. (S)-2-Acetolactate + CO2 <=> 2 Pyruvate (R00226, EC 2.2.1.6). Catalysed by acetolactate synthase I/II/III large subunit: ilvB (KRP56_07305), ilvB (KRP56_07310); acetolactate synthase I/III small subunit: KRP56_00645.
Step 2: (S)-2-Acetolactate <=> 3-Hydroxy-3-methyl-2-oxobutanoic acid (R05071, EC 1.1.1.86). Catalysed by ketol-acid reductoisomerase: ilvC (KRP56_07315).
Step 3: 3-Hydroxy-3-methyl-2-oxobutanoic acid => (R)-2,3-Dihydroxy-3-methylbutanoate. (R)-2,3-Dihydroxy-3-methylbutanoate + NADP+ <=> 3-Hydroxy-3-methyl-2-oxobutanoic acid + NADPH + H+ (R04440, EC 1.1.1.86). Catalysed by ketol-acid reductoisomerase: ilvC.
* Alternative to steps 2-3: (S)-2-Acetolactate => (R)-2,3-Dihydroxy-3-methylbutanoate. (R)-2,3-Dihydroxy-3-methylbutanoate + NADP+ <=> (S)-2-Acetolactate + NADPH + H+ (R04439, EC 1.1.1.86). Catalysed by ketol-acid reductoisomerase: ilvC.
Step 4: (R)-2,3-Dihydroxy-3-methylbutanoate => 3-Methyl-2-oxobutanoic acid. (R)-2,3-Dihydroxy-3-methylbutanoate <=> 3-Methyl-2-oxobutanoic acid + H2O (R04441, EC 4.2.1.9). Catalysed by dihydroxy-acid dehydratase: ilvD (KRP56_01745).
Step 5: 3-Methyl-2-oxobutanoic acid <=> L-Valine. L-Valine + 2-Oxoglutarate <=> 3-Methyl-2-oxobutanoic acid + L-Glutamate (R01214, EC 2.6.1.42). Catalysed by branched-chain amino acid aminotransferase: KRP56_00650.
Step 6: New starting compound: 2-Oxobutanoate => (S)-2-Aceto-2-hydroxybutanoate. Pyruvate + 2-Oxobutanoate <=> (S)-2-Aceto-2-hydroxybutanoate + CO2 (R08648, EC 2.2.1.6). Catalysed by acetolactate synthase I/II/III large subunit: ilvB; acetolactate synthase I/III small subunit: KRP56_00645.
Step 7: (S)-2-Aceto-2-hydroxybutanoate <=> (R)-3-Hydroxy-3-methyl-2-oxopentanoate (R05069, EC 1.1.1.86). Catalysed by ketol-acid reductoisomerase: ilvC.
Step 8: (R)-3-Hydroxy-3-methyl-2-oxopentanoate => (R)-2,3-Dihydroxy-3-methylpentanoate. (R)-2,3-Dihydroxy-3-methylpentanoate + NADP+ <=> (R)-3-Hydroxy-3-methyl-2-oxopentanoate + NADPH + H+ (R05068, EC 1.1.1.86). Catalysed by ketol-acid reductoisomerase: ilvC.
Step 9: (R)-2,3-Dihydroxy-3-methylpentanoate => (S)-3-Methyl-2-oxopentanoic acid. (R)-2,3-Dihydroxy-3-methylpentanoate <=> (S)-3-Methyl-2-oxopentanoic acid + H2O (R05070, EC 4.2.1.9). Catalysed by dihydroxy-acid dehydratase: ilvD.
Step 10: (S)-3-Methyl-2-oxopentanoic acid <=> L-Isoleucine. L-Isoleucine + 2-Oxoglutarate <=> (S)-3-Methyl-2-oxopentanoic acid + L-Glutamate (R02199, EC 2.6.1.42). Catalysed by branched-chain amino acid aminotransferase: KRP56_00650.

[Reaction sequence 3]
Step 1: L-Glutamate => N-Acetyl-L-glutamate. Acetyl-CoA + L-Glutamate <=> CoA + N-Acetyl-L-glutamate (R00259, EC 2.3.1.1). Catalysed by glutamate N-acetyltransferase / amino-acid N-acetyltransferase: argJ (KRP56_05015).
Step 2: N-Acetyl-L-glutamate => N-Acetyl-L-glutamate 5-phosphate. ATP + N-Acetyl-L-glutamate <=> ADP + N-Acetyl-L-glutamate 5-phosphate (R02649, EC 2.7.2.8). Catalysed by acetylglutamate kinase: argB (KRP56_05010).
Step 3: N-Acetyl-L-glutamate 5-phosphate => N-Acetyl-L-glutamate 5-semialdehyde. N-Acetyl-L-glutamate 5-semialdehyde + Orthophosphate + NADP+ <=> N-Acetyl-L-glutamate 5-phosphate + NADPH + H+ (R03443, EC 1.2.1.38). Catalysed by N-acetyl-gamma-glutamyl-phosphate reductase: argC (KRP56_05020).
Step 4: N-Acetyl-L-glutamate 5-semialdehyde => N-Acetylornithine. N-Acetylornithine + 2-Oxoglutarate <=> N-Acetyl-L-glutamate 5-semialdehyde + L-Glutamate (R02283, EC 2.6.1.11). Catalysed by acetylornithine/N-succinyldiaminopimelate aminotransferase: KRP56_05005.
Step 5: N-Acetylornithine => L-Ornithine. N-Acetylornithine + L-Glutamate <=> L-Ornithine + N-Acetyl-L-glutamate (R02282, EC 2.3.1.35). Catalysed by glutamate N-acetyltransferase / amino-acid N-acetyltransferase: argJ.

[Reaction sequence 4 (genes listed for only part of it)]
Step 1: Oxaloacetate + Acetyl-CoA => Citrate. Reaction R00351. No gene is listed for this step.
Step 2: Citrate => Isocitrate. Citrate <=> cis-Aconitate + H2O (R01325, EC 4.2.1.3). Catalysed by aconitate hydratase A / 2-methylisocitrate dehydratase: acnA (KRP56_05285). Then: Isocitrate <=> cis-Aconitate + H2O (R01900, EC 4.2.1.3). Catalysed by aconitate hydratase A / 2-methylisocitrate dehydratase: acnA. Alternatively: Citrate <=> Isocitrate (R01324, EC 4.2.1.3). Catalysed by aconitate hydratase A / 2-methylisocitrate dehydratase: acnA.
Step 3: Isocitrate => 2-Oxoglutarate. Isocitrate + NAD+ <=> 2-Oxoglutarate + CO2 + NADH + H+ (R00709, EC 1.1.1.41). Catalysed by isocitrate dehydrogenase (NAD+): KRP56_02770.

[Reaction sequence 5]
Step 1: 3-Methyl-2-oxobutanoic acid + Acetyl-CoA => alpha-Isopropylmalate. alpha-Isopropylmalate + CoA <=> Acetyl-CoA + 3-Methyl-2-oxobutanoic acid + H2O (R01213, EC 2.3.3.13). Catalysed by 2-isopropylmalate synthase: KRP56_05145, cimA (KRP56_06505).
Step 2: alpha-Isopropylmalate => (2R,3S)-3-Isopropylmalate. alpha-Isopropylmalate <=> 2-Isopropylmaleate + H2O (R03968, EC 4.2.1.33). Catalysed by 3-isopropylmalate/(R)-2-methylmalate dehydratase large subunit: KRP56_05140. Then: (2R,3S)-3-Isopropylmalate <=> 2-Isopropylmaleate + H2O (R04001, EC 4.2.1.33). Catalysed by 3-isopropylmalate/(R)-2-methylmalate dehydratase large subunit: KRP56_05140.
Step 3: (2R,3S)-3-Isopropylmalate => 4-Methyl-2-oxopentanoate. (2R,3S)-3-Isopropylmalate + NAD+ <=> (2S)-2-Isopropyl-3-oxosuccinate + NADH + H+ (R04426, EC 1.1.1.85). Catalysed by 3-isopropylmalate dehydrogenase: KRP56_05130. Then: 4-Methyl-2-oxopentanoate + CO2 <=> (2S)-2-Isopropyl-3-oxosuccinate (R01652). Non-enzymatic.

[Further reactions]
* (R)-2-Methylmalate => 2-Methylmaleate. (R)-2-Methylmalate <=> 2-Methylmaleate + H2O (R03896, EC 4.2.1.35). Catalysed by 3-isopropylmalate/(R)-2-methylmalate dehydratase large subunit: KRP56_05140.
* 2-Methylmaleate => D-erythro-3-Methylmalate. 2-Methylmaleate + H2O <=> D-erythro-3-Methylmalate (R03898, EC 4.2.1.35). Catalysed by 3-isopropylmalate/(R)-2-methylmalate dehydratase large subunit: KRP56_05140.
* D-erythro-3-Methylmalate => 2-Oxobutanoate. 2-Oxobutanoate + CO2 + NADH + H+ <=> D-erythro-3-Methylmalate + NAD+ (R00994, EC 1.1.1.85). Catalysed by 3-isopropylmalate dehydrogenase: KRP56_05130.
* L-Aspartate => 4-Phospho-L-aspartate. ATP + L-Aspartate <=> ADP + 4-Phospho-L-aspartate (R00480, EC 2.7.2.4). Catalysed by aspartate kinase: KRP56_07270.
* 4-Phospho-L-aspartate => L-Aspartate 4-semialdehyde. L-Aspartate 4-semialdehyde + Orthophosphate + NADP+ <=> 4-Phospho-L-aspartate + NADPH + H+ (R02291, EC 1.2.1.11). Catalysed by aspartate-semialdehyde dehydrogenase: asd (KRP56_02675).
* Links 2-Oxoglutarate + L-Phenylalanine and L-Glutamate + Phenylpyruvate. L-Phenylalanine + 2-Oxoglutarate <=> Phenylpyruvate + L-Glutamate (R00694, EC 2.6.1.1). Catalysed by aspartate aminotransferase: KRP56_00925, KRP56_01930.
* Links 2-Oxoglutarate + L-Tyrosine and L-Glutamate + 3-(4-Hydroxyphenyl)pyruvate. L-Tyrosine + 2-Oxoglutarate <=> 3-(4-Hydroxyphenyl)pyruvate + L-Glutamate (R00734, EC 2.6.1.1). Catalysed by aspartate aminotransferase: KRP56_00925, KRP56_01930.
* Homoisocitrate => Oxaloglutarate. Homoisocitrate + NAD+ <=> Oxaloglutarate + NADH + H+ (R04862, EC 1.1.1.87). Catalysed by homoisocitrate dehydrogenase: KRP56_05915; methanogen homoisocitrate dehydrogenase: KRP56_01655.
* Oxaloglutarate => 2-Oxoadipate. Oxaloglutarate <=> 2-Oxoadipate + CO2 (R01936, EC 1.1.1.87). Catalysed by homoisocitrate dehydrogenase: KRP56_05915; methanogen homoisocitrate dehydrogenase: KRP56_01655.
* Pyruvate => Acetyl-CoA. 2 Reduced ferredoxin + Acetyl-CoA + CO2 + 2 H+ <=> 2 Oxidized ferredoxin + Pyruvate + CoA (R01196, EC 1.2.7.1). Catalysed by pyruvate ferredoxin oxidoreductase alpha subunit: porA (KRP56_06115), KRP56_07755; pyruvate ferredoxin oxidoreductase beta subunit: KRP56_06110, KRP56_07750; pyruvate ferredoxin oxidoreductase delta subunit: KRP56_06120, KRP56_07760; pyruvate ferredoxin oxidoreductase gamma subunit: KRP56_06125, KRP56_07765.
* 2-Oxobutanoate => Propanoyl-CoA. 2 Oxidized ferredoxin + 2-Oxobutanoate + CoA <=> 2 Reduced ferredoxin + Propanoyl-CoA + CO2 + 2 H+ (R01199, EC 1.2.7.1). Catalysed by pyruvate ferredoxin oxidoreductase alpha subunit: porA, KRP56_07755; pyruvate ferredoxin oxidoreductase beta subunit: KRP56_06110, KRP56_07750; pyruvate ferredoxin oxidoreductase delta subunit: KRP56_06120, KRP56_07760; pyruvate ferredoxin oxidoreductase gamma subunit: KRP56_06125, KRP56_07765.
* 2-Oxobutanoate <=> (S)-2-Aminobutanoate. (S)-2-Aminobutanoate + 2-Oxoglutarate <=> 2-Oxobutanoate + L-Glutamate (R10991, EC 2.6.1.42). Catalysed by branched-chain amino acid aminotransferase: KRP56_00650.
* Oxaloacetate <=> L-Aspartate. L-Aspartate + 2-Oxoglutarate <=> Oxaloacetate + L-Glutamate (R00355, EC 2.6.1.1). Catalysed by aspartate aminotransferase: KRP56_00925, KRP56_01930.
* alpha-Isopropylmalate => (2R,3S)-3-Isopropylmalate. (2R,3S)-3-Isopropylmalate <=> alpha-Isopropylmalate (R10170, EC 4.2.1.33). Catalysed by 3-isopropylmalate/(R)-2-methylmalate dehydratase large subunit: KRP56_05140.
* (2R,3S)-3-Isopropylmalate => 4-Methyl-2-oxopentanoate. (2R,3S)-3-Isopropylmalate + NAD+ <=> 4-Methyl-2-oxopentanoate + CO2 + NADH + H+ (R10052, EC 1.1.1.85). Catalysed by 3-isopropylmalate dehydrogenase: KRP56_05130.
* 4-Methyl-2-oxopentanoate <=> L-Leucine. L-Leucine + 2-Oxoglutarate <=> 4-Methyl-2-oxopentanoate + L-Glutamate (R01090, EC 2.6.1.42). Catalysed by branched-chain amino acid aminotransferase: KRP56_00650.
* 2-(2'-Methylthio)ethylmalic acid <=> 3-(2'-Methylthio)ethylmalic acid (R08620, EC 4.2.1.170). Catalysed by 3-isopropylmalate/(R)-2-methylmalate dehydratase large subunit: KRP56_05140.
* Links 2-Oxo-5-methylthiopentanoic acid and Homomethionine. 2-Oxo-5-methylthiopentanoic acid + L-Amino acid <=> Homomethionine + 2-Oxo acid (R08622, EC 2.6.1.-). Catalysed by branched-chain amino acid aminotransferase: KRP56_00650.
* 2-(3'-Methylthio)propylmalic acid <=> 3-(3'-Methylthio)propylmalic acid (R08624, EC 4.2.1.170). Catalysed by 3-isopropylmalate/(R)-2-methylmalate dehydratase large subunit: KRP56_05140.
* Links 2-Oxo-6-methylthiohexanoic acid and Dihomomethionine. 2-Oxo-6-methylthiohexanoic acid + L-Amino acid <=> Dihomomethionine + 2-Oxo acid (R08626, EC 2.6.1.-). Catalysed by branched-chain amino acid aminotransferase: KRP56_00650.
* 2-(4'-Methylthio)butylmalic acid <=> 3-(4'-Methylthio)butylmalic acid (R08628, EC 4.2.1.170). Catalysed by 3-isopropylmalate/(R)-2-methylmalate dehydratase large subunit: KRP56_05140.
* 2-(5'-Methylthio)pentylmalic acid <=> 3-(5'-Methylthio)pentylmalic acid (R08634, EC 4.2.1.170). Catalysed by 3-isopropylmalate/(R)-2-methylmalate dehydratase large subunit: KRP56_05140.
* 2-(6'-Methylthio)hexylmalic acid <=> 3-(6'-Methylthio)hexylmalic acid (R08641, EC 4.2.1.170). Catalysed by 3-isopropylmalate/(R)-2-methylmalate dehydratase large subunit: KRP56_05140.
* 2-(7'-Methylthio)heptylmalic acid <=> 3-(7'-Methylthio)heptylmalic acid (R08645, EC 4.2.1.170). Catalysed by 3-isopropylmalate/(R)-2-methylmalate dehydratase large subunit: KRP56_05140.

Name of this pathway: 2-Oxocarboxylic acid metabolism - Candidatus Methanogranum gryphiswaldense
KEGG pathway meuz01210
Class: Pathway map

[Modules complete in this genome]
* Valine/isoleucine biosynthesis, pyruvate => valine / 2-oxobutanoate => isoleucine (M00019)
* Ornithine biosynthesis, glutamate => ornithine (M00028)
* 2-Oxocarboxylic acid chain extension, 2-oxoglutarate => 2-oxoadipate => 2-oxopimelate => 2-oxosuberate (M00608)
* Pyruvate oxidation, pyruvate => acetyl-CoA (M00307)
